One subsystem of output_orthofinder_from_UTI89 (PaulineGHG/aucomana), a genome-scale metabolic model of an organism or community that the file does not name: 8 reactions and 14 genes.

1. probable hexulose-6-phosphate synthase
   hexulose 6-phosphate <-> D-ribulose 5-phosphate + formaldehyde  (cytosol)
   Genes: (ECIAI1_4429) or (ECIAI1_3748)

2. ribose-5-phosphate isomerase, constitutive
   D-ribose 5-phosphate <-> D-ribulose 5-phosphate  (cytosol)
   Genes: (ECIAI1_4320) or (ECIAI1_3034)

3. D-ribulose-5-phosphate 3-epimerase
   D-ribulose 5-phosphate <-> D-xylulose 5-phosphate  (cytosol)
   Genes: ECIAI1_3524

4. transketolase II
   D-sedoheptulose 7-phosphate + D-glyceraldehyde 3-phosphate <-> D-ribose 5-phosphate + D-xylulose 5-phosphate  (cytosol)
   Genes: (ECIAI1_2513) or (ECIAI1_3060) or (ECIAI1_2513)

5. transketolase II
   D-erythrose 4-phosphate + D-xylulose 5-phosphate <-> β-D-fructofuranose 6-phosphate + D-glyceraldehyde 3-phosphate  (cytosol)
   Genes: (ECIAI1_2513) or (ECIAI1_3060) or (ECIAI1_2513)

6. 6-phosphofructokinase II
   ATP + β-D-fructofuranose 6-phosphate -> H+ + ADP + β-D-fructose 1,6-bisphosphate  (cytosol)
   Genes: (ECIAI1_1781) or (ECIAI1_4121)

7. hypothetical protein
   β-D-fructose 1,6-bisphosphate <-> glycerone phosphate + D-glyceraldehyde 3-phosphate  (cytosol)
   Genes: (ECIAI1_2170) or (ECIAI1_2171) or (ECIAI1_3045)

8. transaldolase B
   D-sedoheptulose 7-phosphate + D-glyceraldehyde 3-phosphate <-> β-D-fructofuranose 6-phosphate + D-erythrose 4-phosphate  (cytosol)
   Genes: (ECIAI1_0009) or (ECIAI1_2512)

Genes: ECIAI1_2513, ECIAI1_3060, ECIAI1_1781, ECIAI1_4121, ECIAI1_2170, ECIAI1_2171, ECIAI1_3045, ECIAI1_4429, ECIAI1_3748, ECIAI1_4320, ECIAI1_3034, ECIAI1_3524, ECIAI1_0009, ECIAI1_2512

Subsystem: formaldehyde assimilation II (assimilatory RuMP Cycle)